Rectum.out.p_ctg.gfa.seq.fa.len.circular.fa.137 (ParkinsonLab/ChickenGIT_modeling): di-trans,poly-cis-undecaprenyl phosphate biosynthesis
Organism: an organism or community that the file does not name
8 reactions and 1 gene.

- 7 Isopentenyldiphosphate + trans,trans,cis-Geranylgeranyl diphosphate → 7 H+ + 7 PPi + Bactoprenyl diphosphate in the cytosol. (2E,6E)-farnesyl-diphosphate:isopentenyl-diphosphate cistransferase (adding 8 isopentenyl units) (EC 2.5.1.31), encoded by Rectum_out_p_ctg_gfa_seq_fa_len_circular_1406654_1405944.
- H+ + Isopentenyldiphosphate + trans,trans,cis-Geranylgeranyl diphosphate → PPi + ditrans,dicis-Pentaprenyl diphosphate in the cytosol. trans,trans,cis-geranylgeranyl-diphosphate:isopentenyl-diphosphate (EC 2.5.1.31), encoded by Rectum_out_p_ctg_gfa_seq_fa_len_circular_1406654_1405944.
- Isopentenyldiphosphate + ditrans,dicis-Pentaprenyl diphosphate → H+ + PPi + ditrans,tricis-Hexaprenyl diphosphate in the cytosol. ditrans,dicis-pentaprenyl-diphosphate:isopentenyl-diphosphate (EC 2.5.1.31), encoded by Rectum_out_p_ctg_gfa_seq_fa_len_circular_1406654_1405944.
- Isopentenyldiphosphate + ditrans,tricis-Hexaprenyl diphosphate → H+ + PPi + ditrans,tetracis-Heptaprenyl diphosphate in the cytosol. ditrans,tricis-hexaprenyl-diphosphate:isopentenyl-diphosphate (EC 2.5.1.31), encoded by Rectum_out_p_ctg_gfa_seq_fa_len_circular_1406654_1405944.
- Isopentenyldiphosphate + ditrans,tetracis-Heptaprenyl diphosphate → H+ + PPi + ditrans,pentacis-Octaprenyl diphosphate in the cytosol. ditrans,tetracis-heptaprenyl-diphosphate:isopentenyl-diphosphate (EC 2.5.1.31), encoded by Rectum_out_p_ctg_gfa_seq_fa_len_circular_1406654_1405944.
- Isopentenyldiphosphate + ditrans,pentacis-Octaprenyl diphosphate → H+ + PPi + ditrans,hexacis-Nonaprenyl diphosphate in the cytosol. ditrans,pentacis-octaprenyl-diphosphate:isopentenyl-diphosphate (EC 2.5.1.31), encoded by Rectum_out_p_ctg_gfa_seq_fa_len_circular_1406654_1405944.
- Isopentenyldiphosphate + ditrans,hexacis-Nonaprenyl diphosphate → 3 H+ + PPi + all trans Decaprenyl diphosphate in the cytosol. ditrans,hexacis-nonaprenyl-diphosphate:isopentenyl-diphosphate (EC 2.5.1.31), encoded by Rectum_out_p_ctg_gfa_seq_fa_len_circular_1406654_1405944.
- Isopentenyldiphosphate + all trans Decaprenyl diphosphate → H+ + PPi + Bactoprenyl diphosphate in the cytosol. Di-trans-poly-cis-decaprenylcistransferase (EC 2.5.1.31), encoded by Rectum_out_p_ctg_gfa_seq_fa_len_circular_1406654_1405944.